Pathway: Sulfur relay system - Xanthomonas oryzae pv. oryzae PXO86
KEGG pathway xoy04122
Organism: Xanthomonas oryzae pv. oryzae PXO86 (Prokaryotes > Bacteria > other Gammaproteobacteria > Xanthomonas)
Projected from a reference pathway through KEGG orthologs, so not all of it need apply to this organism.
Class: Genetic Information Processing > Folding, sorting and degradation

[Interactions and regulation (reference wiring, genes placed by orthology)]
* AZ54_19225 [moaD] activates AZ54_19220 [MOCS2B].

[Genes]
* AZ54_13430: sulfurtransferase [K01011; EC 2.8.1.1, 2.8.1.2]
* mnmA (AZ54_11360): thiouridylase [K00566; EC 2.8.1.13]
* AZ54_19220: molybdopterin-converting factor chain 2 [K03635; EC 2.8.1.12]
* AZ54_19240: molybdenum cofactor biosynthesis protein MoeA [K03639; EC 4.1.99.22]
* AZ54_19225: molybdopterin-converting factor chain 1 [K03636]
* AZ54_19230: molybdenum cofactor biosynthesis protein MoaC [K03637; EC 4.6.1.17]
* AZ54_05640: molybdopterin biosynthesis protein B [K03638; EC 2.7.7.75]
* AZ54_06980: sulfur carrier protein ThiS [K03154]
